Nitrogen metabolism in Janthinobacterium agaricidamnosum NBRC 102515 = DSM 9628
Subsystem of KBase model GCF_000723165.1, a genome-scale metabolic model of Janthinobacterium agaricidamnosum NBRC 102515 = DSM 9628. It holds 5 reactions and 8 genes.
The model file names no subsystems; reactions are grouped by the subsystem or pathway that their identifiers have in BiGG, VMH, KEGG or MetaCyc, so a group may be only a fragment of its pathway.

- 3 NADH + 5 H+ + Nitrite -> 2 H2O + 3 NAD + NH3 in the cytosol. ammonium-hydroxide:NADP+ oxidoreductase (EC 1.6.6.-, 1.7.1.15, 1.7.1.4), encoded by GJA_RS13785 and GJA_RS13780 and GJA_RS13775 and GJA_RS04180 and GJA_RS13770.
- H+ + H2CO3 <-> H2O + CO2 in the cytosol. carbonate hydro-lyase (carbon-dioxide-forming) (EC 4.2.1.1), encoded by GJA_RS03980 and GJA_RS02290. KEGG R00132.
- NADH + 2 O2 + 2 NO <-> NAD + H+ + 2 Nitrate in the cytosol. nitric oxide, NAD(P)H2:oxygen oxidoreductase (EC 1.14.12.17), encoded by GJA_RS12715. KEGG R05724.
- NADPH + 2 O2 + 2 NO <-> NADP + H+ + 2 Nitrate in the cytosol. nitric oxide, NADPH2:oxygen oxidoreductase (EC 1.14.12.17), encoded by GJA_RS12715. KEGG R05725.
- 3 NADPH + 5 H+ + Nitrite -> 2 H2O + 3 NADP + NH3 in the cytosol. Nitrite reductase (NAD(P)H) (EC 1.7.1.4), encoded by (GJA_RS13785 and GJA_RS13775) or (GJA_RS13780 and GJA_RS04180).